A KEGG organism pathway
Organism: Helicobacter pylori Shi112 (Prokaryotes > Bacteria > Campylobacterota > Helicobacter)
The steps and any description are KEGG's general ones. This genome's genes are matched to them by orthology.

Reaction sequence 1:
1) GTP => Formamidopyrimidine nucleoside triphosphate. GTP + H2O <=> Formamidopyrimidine nucleoside triphosphate (R00428, EC 3.5.4.16). Catalysed by GTP cyclohydrolase IA: folE (HPSH112_04820); GTP cyclohydrolase I: HPSH112_04975.
2) Formamidopyrimidine nucleoside triphosphate => 2,5-Diaminopyrimidine nucleoside triphosphate. Formamidopyrimidine nucleoside triphosphate + H2O <=> 2,5-Diaminopyrimidine nucleoside triphosphate + Formate (R05046, EC 3.5.4.16). Catalysed by GTP cyclohydrolase IA: folE; GTP cyclohydrolase I: HPSH112_04975.
3) 2,5-Diaminopyrimidine nucleoside triphosphate <=> 2,5-Diamino-6-(5'-triphosphoryl-3',4'-trihydroxy-2'-oxopentyl)-amino-4-oxopyrimidine (R05048, EC 3.5.4.16). Catalysed by GTP cyclohydrolase IA: folE; GTP cyclohydrolase I: HPSH112_04975.
4) 2,5-Diamino-6-(5'-triphosphoryl-3',4'-trihydroxy-2'-oxopentyl)-amino-4-oxopyrimidine => 7,8-Dihydroneopterin 3'-triphosphate. 7,8-Dihydroneopterin 3'-triphosphate + H2O <=> 2,5-Diamino-6-(5'-triphosphoryl-3',4'-trihydroxy-2'-oxopentyl)-amino-4-oxopyrimidine (R04639, EC 3.5.4.16). Catalysed by GTP cyclohydrolase IA: folE; GTP cyclohydrolase I: HPSH112_04975.
5) 7,8-Dihydroneopterin 3'-triphosphate => 6-Carboxy-5,6,7,8-tetrahydropterin. 7,8-Dihydroneopterin 3'-triphosphate + H2O <=> 6-Carboxy-5,6,7,8-tetrahydropterin + Acetaldehyde + Triphosphate (R09959, EC 4.1.2.50). Catalysed by 6-pyruvoyltetrahydropterin/6-carboxytetrahydropterin synthase: HPSH112_04840.
6) 6-Carboxy-5,6,7,8-tetrahydropterin => 7-Carboxy-7-carbaguanine. 6-Carboxy-5,6,7,8-tetrahydropterin <=> 7-Carboxy-7-carbaguanine + Ammonia (R10002, EC 4.3.99.3). Catalysed by 7-carboxy-7-deazaguanine synthase: HPSH112_04845.
7) 7-Carboxy-7-carbaguanine => 7-Cyano-7-carbaguanine. 2 ATP + Ammonia + 7-Carboxy-7-carbaguanine <=> 2 AMP + 2 Diphosphate + 7-Cyano-7-carbaguanine (R09978, EC 6.3.4.20). Catalysed by 7-cyano-7-deazaguanine synthase: HPSH112_03820.
8) 7-Cyano-7-carbaguanine => 7-Aminomethyl-7-carbaguanine. 7-Aminomethyl-7-carbaguanine + 2 NADP+ <=> 7-Cyano-7-carbaguanine + 2 NADPH + 2 H+ (R07605, EC 1.7.1.13). Catalysed by 7-cyano-7-deazaguanine reductase: HPSH112_07140.

Reaction sequence 2:
1) GTP => (8S)-3',8-Cyclo-7,8-dihydroguanosine 5'-triphosphate. GTP + S-Adenosyl-L-methionine + Reduced acceptor <=> (8S)-3',8-Cyclo-7,8-dihydroguanosine 5'-triphosphate + 5'-Deoxyadenosine + L-Methionine + Acceptor (R09394, EC 4.1.99.22). Catalysed by GTP 3',8-cyclase: moaA (HPSH112_03155).
2) (8S)-3',8-Cyclo-7,8-dihydroguanosine 5'-triphosphate => Precursor Z. (8S)-3',8-Cyclo-7,8-dihydroguanosine 5'-triphosphate + H2O <=> Precursor Z + Diphosphate (R11372, EC 4.6.1.17). Catalysed by cyclic pyranopterin monophosphate synthase: moaC (HPSH112_03015).
3) Precursor Z => Molybdopterin. Precursor Z + 2 Thiocarboxy-[sulfur-carrier protein] <=> Molybdopterin + 2 Sulfur-carrier protein (R09395, EC 2.8.1.12). Catalysed by molybdopterin synthase catalytic subunit: HPSH112_03005.
4) Molybdopterin => Adenylated molybdopterin. ATP + Molybdopterin <=> Diphosphate + Adenylated molybdopterin (R09726, EC 2.7.7.75). Catalysed by molybdopterin adenylyltransferase: mogA (HPSH112_03010).
5) Adenylated molybdopterin => Molybdoenzyme molybdenum cofactor. Adenylated molybdopterin + Molybdate <=> Molybdoenzyme molybdenum cofactor + AMP + H2O (R09735, EC 2.10.1.1). Catalysed by molybdopterin molybdotransferase: HPSH112_00840.

Reaction sequence 3 (genes listed for only part of it):
1) GTP => Formamidopyrimidine nucleoside triphosphate. Reaction R00428 (folE, HPSH112_04975), as in step 1 of reaction sequence 1.
2) Formamidopyrimidine nucleoside triphosphate => 2,5-Diaminopyrimidine nucleoside triphosphate. Reaction R05046 (folE, HPSH112_04975), as in step 2 of reaction sequence 1.
3) 2,5-Diaminopyrimidine nucleoside triphosphate => 2,5-Diamino-6-(5'-triphosphoryl-3',4'-trihydroxy-2'-oxopentyl)-amino-4-oxopyrimidine. Reaction R05048 (folE, HPSH112_04975), as in step 3 of reaction sequence 1.
4) 2,5-Diamino-6-(5'-triphosphoryl-3',4'-trihydroxy-2'-oxopentyl)-amino-4-oxopyrimidine => 7,8-Dihydroneopterin 3'-triphosphate. Reaction R04639 (folE, HPSH112_04975), as in step 4 of reaction sequence 1.
5) 7,8-Dihydroneopterin 3'-triphosphate => Dihydroneopterin phosphate. Reaction R04638. No gene is listed for this step.
6) Dihydroneopterin phosphate => 7,8-Dihydroneopterin. Reaction R04621. No gene is listed for this step.
7) 7,8-Dihydroneopterin => 6-(Hydroxymethyl)-7,8-dihydropterin. 7,8-Dihydroneopterin <=> Glycolaldehyde + 6-(Hydroxymethyl)-7,8-dihydropterin (R03504, EC 4.1.2.25). Catalysed by 7,8-dihydroneopterin aldolase/epimerase/oxygenase: HPSH112_07645.
8) 6-(Hydroxymethyl)-7,8-dihydropterin => 6-Hydroxymethyl-7,8-dihydropterin diphosphate. ATP + 6-(Hydroxymethyl)-7,8-dihydropterin <=> AMP + 6-Hydroxymethyl-7,8-dihydropterin diphosphate (R03503, EC 2.7.6.3). Catalysed by 2-amino-4-hydroxy-6-hydroxymethyldihydropteridine diphosphokinase: HPSH112_02330.
9) From the product of step 7: 6-(Hydroxymethyl)-7,8-dihydropterin => Dihydropteroate. 6-(Hydroxymethyl)-7,8-dihydropterin + 4-Aminobenzoate <=> Dihydropteroate + H2O (R03066, EC 2.5.1.15). Catalysed by dihydropteroate synthase: HPSH112_06135.
10) From the product of step 8: 6-Hydroxymethyl-7,8-dihydropterin diphosphate => Dihydropteroate. 6-Hydroxymethyl-7,8-dihydropterin diphosphate + 4-Aminobenzoate <=> Diphosphate + Dihydropteroate (R03067, EC 2.5.1.15). Catalysed by dihydropteroate synthase: HPSH112_06135.
11) Dihydropteroate => Dihydrofolate. ATP + Dihydropteroate + L-Glutamate <=> ADP + Orthophosphate + Dihydrofolate (R02237, EC 6.3.2.12, 6.3.2.17). Catalysed by dihydrofolate synthase / folylpolyglutamate synthase: HPSH112_07965.
12) Dihydrofolate <=> Tetrahydrofolate. Reaction R00936 or R00939. No gene is listed for this step.

Further reactions:
* GTP => 2,5-Diamino-6-(5-phospho-D-ribosylamino)pyrimidin-4(3H)-one. GTP + 4 H2O <=> Formate + 2,5-Diamino-6-(5-phospho-D-ribosylamino)pyrimidin-4(3H)-one + 2 Orthophosphate (R00425, EC 3.5.4.25). Catalysed by GTP cyclohydrolase II: ribA (HPSH112_02995); 3,4-dihydroxy 2-butanone 4-phosphate synthase / GTP cyclohydrolase II: HPSH112_02985.
* 7,8-Dihydroneopterin 3'-triphosphate => 6-Pyruvoyltetrahydropterin. 7,8-Dihydroneopterin 3'-triphosphate <=> 6-Pyruvoyltetrahydropterin + Triphosphate (R04286, EC 4.2.3.12). Catalysed by 6-pyruvoyltetrahydropterin/6-carboxytetrahydropterin synthase: HPSH112_04840.
* 7,8-Dihydroneopterin => 7,8-Dihydroxanthopterin. 7,8-Dihydroneopterin + Oxygen <=> 7,8-Dihydroxanthopterin + Formate + Glycolaldehyde (R11037, EC 1.13.11.81). Catalysed by 7,8-dihydroneopterin aldolase/epimerase/oxygenase: HPSH112_07645.
* 7,8-Dihydroneopterin <=> 7,8-Dihydromonapterin (R11073, EC 5.1.99.8). Catalysed by 7,8-dihydroneopterin aldolase/epimerase/oxygenase: HPSH112_07645.
* Tetrahydrofolate <=> THF-L-glutamate. ATP + Tetrahydrofolate + L-Glutamate <=> ADP + Orthophosphate + THF-L-glutamate (R00942, EC 6.3.2.17). Catalysed by dihydrofolate synthase / folylpolyglutamate synthase: HPSH112_07965.
* Molybdoenzyme molybdenum cofactor => Guanylyl molybdenum cofactor. Molybdoenzyme molybdenum cofactor + GTP <=> Guanylyl molybdenum cofactor + Diphosphate (R11581, EC 2.7.7.77). Catalysed by molybdenum cofactor guanylyltransferase: HPSH112_03150.
* Chorismate => 4-Amino-4-deoxychorismate. Chorismate + L-Glutamine <=> 4-Amino-4-deoxychorismate + L-Glutamate (R01716, EC 2.6.1.85). Catalysed by para-aminobenzoate synthetase / 4-amino-4-deoxychorismate lyase: HPSH112_01765.
* 4-Amino-4-deoxychorismate => 4-Aminobenzoate. 4-Amino-4-deoxychorismate <=> 4-Aminobenzoate + Pyruvate (R05553, EC 4.1.3.38). Catalysed by para-aminobenzoate synthetase / 4-amino-4-deoxychorismate lyase: HPSH112_01765.
* THF-polyglutamate <=> THF-polyglutamate. ATP + THF-polyglutamate(n) + L-Glutamate <=> ADP + Orthophosphate + THF-polyglutamate(n+1) (R04241, EC 6.3.2.17). Catalysed by dihydrofolate synthase / folylpolyglutamate synthase: HPSH112_07965.

Compounds on the reference map, across all species:
GTP; Tetrahydrofolate; 5-Phospho-alpha-D-ribose 1-diphosphate; 4-Hydroxybenzoate; Chorismate; Glycolaldehyde; Dihydrobiopterin; Tetrahydrobiopterin; Dihydrofolate; Folate; 4-Aminobenzoate; Sepiapterin; Dihydropteroate; 5,6,7,8-Tetrahydromethanopterin; 6-(Hydroxymethyl)-7,8-dihydropterin; 2,5-Diamino-6-(5-phospho-D-ribosylamino)pyrimidin-4(3H)-one; Pyrimidodiazepine; 7,8-Dihydrobiopterin; THF-polyglutamate; 6-Pyruvoyltetrahydropterin; 6-Lactoyl-5,6,7,8-tetrahydropterin; 6-Hydroxymethyl-7,8-dihydropterin diphosphate; 7,8-Dihydroneopterin; 7,8-Dihydroneopterin 3'-triphosphate; Formamidopyrimidine nucleoside triphosphate; 2,5-Diaminopyrimidine nucleoside triphosphate; Molybdopterin; Dihydroneopterin phosphate; Neopterin; 7,8-Dihydromethanopterin; 2,5-Diamino-6-(5'-triphosphoryl-3',4'-trihydroxy-2'-oxopentyl)-amino-4-oxopyrimidine; Biopterin; THF-L-glutamate; 4-Amino-4-deoxychorismate; 4a-Hydroxytetrahydrobiopterin; 7-Cyano-7-carbaguanine; 7-Aminomethyl-7-carbaguanine; Molybdoenzyme molybdenum cofactor; Precursor Z; Tetrahydrosarcinapterin; Adenylated molybdopterin; Guanylyl molybdenum cofactor; 6-Carboxy-5,6,7,8-tetrahydropterin; 7-Carboxy-7-carbaguanine; L-threo-Tetrahydrobiopterin; 4-(beta-D-Ribofuranosyl)aniline 5'-phosphate; N-[(7,8-Dihydropterin-6-yl)methyl]-4-(beta-D-ribofuranosyl)aniline 5'-phosphate; 7,8-Dihydroneopterin 2'-phosphate; 7,8-Dihydroneopterin 2',3'-cyclic phosphate; 5,6,7,8-Tetrahydromonapterin; 7,8-Dihydromonapterin; 7,8-Dihydroxanthopterin; 7,8-Dihydromonapterin 3'-triphosphate; 4-(beta-D-Ribofuranosyl)phenol 5'-phosphate; (8S)-3',8-Cyclo-7,8-dihydroguanosine 5'-triphosphate; Cytidylyl molybdenum cofactor; Thio-molybdenum cofactor; 6-(1'-Hydroxy-2'-oxopropyl)-tetrahydropterin

Name of this pathway: Folate biosynthesis - Helicobacter pylori Shi112
KEGG pathway hhp00790
Class: Metabolism > Metabolism of cofactors and vitamins

Modules complete in this genome:
* Molybdenum cofactor biosynthesis, GTP => molybdenum cofactor (M00880)
* PreQ1 biosynthesis, GTP => 7-Aminomethyl-7-deazaguanine (M00988)

Related pathways:
* Purine metabolism; Benzoate degradation; Phenylalanine, tyrosine and tryptophan biosynthesis; One carbon pool by folate; Methane metabolism
